C4 photosynthetic carbon assimilation cycle, NAD-ME type in Bifidobacterium adolescentis ATCC 15703
Subsystem of Generated by homology with MetaCyc database (JunGeng/Microbiota-D3), a genome-scale metabolic model of Bifidobacterium adolescentis ATCC 15703. It holds 3 reactions and 5 genes.

1. alanine aminotransferase;alanine:2-oxoglutarate aminotransferase;alanine transaminase;glutamatemdashpyruvate aminotransferase;L-alanine:2-oxoglutarate aminotransferase, EC 2.6.1.2
   2-oxoglutarate + L-alanine <-> L-glutamate + pyruvate  (system)
   Genes: BAD_RS04450 [WP_003809207.1] or BAD_RS05110 [WP_041777335.1]

2. aspartate aminotransferase;aspartate transaminase, EC 2.6.1.1
   2-oxoglutarate + L-aspartate <-> L-glutamate + oxaloacetate  (system)
   Genes: BAD_RS01035 [WP_011742726.1] or WP_080505114.1

3. phosphoenolpyruvate carboxylase, EC 4.1.1.31
   hydrogencarbonate + phosphoenolpyruvate -> oxaloacetate + phosphate  (system)
   Genes: BAD_RS00130 [WP_011742577.1]